Biosynthesis of cofactors - Amycolatopsis carbonis (part 2 of 2)
KEGG pathway acab01240
Organism: Amycolatopsis carbonis (Prokaryotes > Bacteria > Actinomycetota > Amycolatopsis)
Projected from a reference pathway through KEGG orthologs, so not all of it need apply to this organism.

Riboflavin biosynthesis, plants and bacteria, GTP => riboflavin/FMN/FAD (module M00125, partly present):
2) 2,5-Diamino-6-(5-phospho-D-ribosylamino)pyrimidin-4(3H)-one => 5-Amino-6-(5'-phosphoribosylamino)uracil. Reaction R03459. No gene is listed for this step.
3) 5-Amino-6-(5'-phosphoribosylamino)uracil => 5-Amino-6-(5'-phospho-D-ribitylamino)uracil. Reaction R03458. No gene is listed for this step.
4) 5-Amino-6-(5'-phospho-D-ribitylamino)uracil => 5-Amino-6-(1-D-ribitylamino)uracil. Reaction R07280. No gene is listed for this step.
5) New starting compound: D-Ribulose 5-phosphate => L-3,4-Dihydroxybutan-2-one 4-phosphate. D-Ribulose 5-phosphate <=> L-3,4-Dihydroxybutan-2-one 4-phosphate + Formate (R07281, EC 4.1.99.12). Catalysed by 3,4-dihydroxy 2-butanone 4-phosphate synthase: QRX50_10340, QRX50_23710; 3,4-dihydroxy 2-butanone 4-phosphate synthase / GTP cyclohydrolase II: QRX50_09515, QRX50_28335, ribB, QRX50_33925, QRX50_43095.
6) 5-Amino-6-(1-D-ribitylamino)uracil + L-3,4-Dihydroxybutan-2-one 4-phosphate => 6,7-Dimethyl-8-(D-ribityl)lumazine. 5-Amino-6-(1-D-ribitylamino)uracil + L-3,4-Dihydroxybutan-2-one 4-phosphate <=> 6,7-Dimethyl-8-(D-ribityl)lumazine + 2 H2O + Orthophosphate (R04457, EC 2.5.1.78). Catalysed by 6,7-dimethyl-8-ribityllumazine synthase: ribH (QRX50_43090).
7) 6,7-Dimethyl-8-(D-ribityl)lumazine => Riboflavin. 2 6,7-Dimethyl-8-(D-ribityl)lumazine <=> Riboflavin + 5-Amino-6-(1-D-ribitylamino)uracil (R00066, EC 2.5.1.9). Catalysed by riboflavin synthase: QRX50_43100.
8) Riboflavin => FMN. ATP + Riboflavin <=> ADP + FMN (R00549, EC 2.7.1.26). Catalysed by riboflavin kinase / FMN adenylyltransferase: QRX50_25185, QRX50_29680, QRX50_44485.
9) FMN => FAD. ATP + FMN <=> Diphosphate + FAD (R00161, EC 2.7.7.2). Catalysed by riboflavin kinase / FMN adenylyltransferase: QRX50_25185, QRX50_29680, QRX50_44485.

Menaquinone biosynthesis, chorismate (+ polyprenyl-PP) => menaquinol (module M00116, partly present):
1) Chorismate <=> Isochorismate. Reaction R01717. No gene is listed for this step.
2) Isochorismate => 2-Succinyl-5-enolpyruvyl-6-hydroxy-3-cyclohexene-1-carboxylate. Isochorismate + 2-Oxoglutarate <=> 2-Succinyl-5-enolpyruvyl-6-hydroxy-3-cyclohexene-1-carboxylate + CO2 (R08165, EC 2.2.1.9). Catalysed by 2-succinyl-5-enolpyruvyl-6-hydroxy-3-cyclohexene-1-carboxylate synthase: menD (QRX50_04850).
3) 2-Succinyl-5-enolpyruvyl-6-hydroxy-3-cyclohexene-1-carboxylate => (1R,6R)-6-Hydroxy-2-succinylcyclohexa-2,4-diene-1-carboxylate. Reaction R08166. No gene is listed for this step.
4) (1R,6R)-6-Hydroxy-2-succinylcyclohexa-2,4-diene-1-carboxylate => 2-Succinylbenzoate. 2-Succinylbenzoate + H2O <=> (1R,6R)-6-Hydroxy-2-succinylcyclohexa-2,4-diene-1-carboxylate (R04031, EC 4.2.1.113). Catalysed by o-succinylbenzoate synthase: QRX50_12295.
5) 2-Succinylbenzoate => 2-Succinylbenzoyl-CoA. ATP + 2-Succinylbenzoate + CoA <=> AMP + Diphosphate + 2-Succinylbenzoyl-CoA (R04030, EC 6.2.1.26). Catalysed by o-succinylbenzoate---CoA ligase: menE (QRX50_04860).
6) 2-Succinylbenzoyl-CoA => 1,4-Dihydroxy-2-naphthoyl-CoA. 2-Succinylbenzoyl-CoA <=> 1,4-Dihydroxy-2-naphthoyl-CoA + H2O (R07263, EC 4.1.3.36). Catalysed by naphthoate synthase: QRX50_04855.
7) 1,4-Dihydroxy-2-naphthoyl-CoA => 1,4-Dihydroxy-2-naphthoate. Reaction R07262. No gene is listed for this step.
8) 1,4-Dihydroxy-2-naphthoate + all-trans-Polyprenyl diphosphate => Demethylmenaquinol. all-trans-Polyprenyl diphosphate + 1,4-Dihydroxy-2-naphthoate <=> Demethylmenaquinol + Diphosphate + CO2 (R10757, EC 2.5.1.74). Catalysed by 1,4-dihydroxy-2-naphthoate polyprenyltransferase: QRX50_04870.
9) Demethylmenaquinol => Menaquinol. Demethylmenaquinol + S-Adenosyl-L-methionine <=> Menaquinol + S-Adenosyl-L-homocysteine (R09736, EC 2.1.1.163). Catalysed by demethylmenaquinone methyltransferase / 2-methoxy-6-polyprenyl-1,4-benzoquinol methylase: QRX50_04815.

Pimeloyl-ACP biosynthesis, BioC-BioH pathway, malonyl-ACP => pimeloyl-ACP (module M00572, partly present):
1) Malonyl-[acyl-carrier protein] => Malonyl-[acp] methyl ester. Reaction R09543. No gene is listed for this step.
2) Malonyl-[acp] methyl ester => 3-Ketoglutaryl-[acp] methyl ester. Malonyl-[acp] methyl ester + Malonyl-[acyl-carrier protein] <=> 3-Ketoglutaryl-[acp] methyl ester + CO2 + Acyl-carrier protein (R10115, EC 2.3.1.179). Catalysed by 3-oxoacyl-[acyl-carrier-protein] synthase II: QRX50_19340, QRX50_26500, QRX50_46405.
3) 3-Ketoglutaryl-[acp] methyl ester => 3-Hydroxyglutaryl-[acp] methyl ester. 3-Ketoglutaryl-[acp] methyl ester + NADPH + H+ <=> 3-Hydroxyglutaryl-[acp] methyl ester + NADP+ (R10116, EC 1.1.1.100). Catalysed by 3-oxoacyl-[acyl-carrier protein] reductase: QRX50_00495, QRX50_03770, QRX50_05885, QRX50_06985, QRX50_08730, QRX50_09500, QRX50_09810, QRX50_16330, QRX50_17065, QRX50_17355, QRX50_17545, QRX50_21700, QRX50_22230, QRX50_24390, QRX50_25020, QRX50_30390, QRX50_32245, QRX50_37025, QRX50_39055, QRX50_39125, QRX50_39225, QRX50_39685, QRX50_40115, fabG (QRX50_42310), QRX50_42415.
4) 3-Hydroxyglutaryl-[acp] methyl ester => Enoylglutaryl-[acp] methyl ester. 3-Hydroxyglutaryl-[acp] methyl ester <=> Enoylglutaryl-[acp] methyl ester + H2O (R10117, EC 4.2.1.59). Catalysed by 3-hydroxyacyl-[acyl-carrier-protein] dehydratase: QRX50_31605.
5) Enoylglutaryl-[acp] methyl ester => Glutaryl-[acp] methyl ester. Reaction R10118. No gene is listed for this step.
6) Glutaryl-[acp] methyl ester => 3-Ketopimeloyl-[acp] methyl ester. Glutaryl-[acp] methyl ester + Malonyl-[acyl-carrier protein] <=> 3-Ketopimeloyl-[acp] methyl ester + CO2 + Acyl-carrier protein (R10119, EC 2.3.1.179). Catalysed by 3-oxoacyl-[acyl-carrier-protein] synthase II: QRX50_19340, QRX50_26500, QRX50_46405.
7) 3-Ketopimeloyl-[acp] methyl ester => 3-Hydroxypimeloyl-[acp] methyl ester. 3-Ketopimeloyl-[acp] methyl ester + NADPH + H+ <=> 3-Hydroxypimeloyl-[acp] methyl ester + NADP+ (R10120, EC 1.1.1.100). Catalysed by 3-oxoacyl-[acyl-carrier protein] reductase: QRX50_00495, QRX50_03770, QRX50_05885, QRX50_06985, QRX50_08730, QRX50_09500, QRX50_09810, QRX50_16330, QRX50_17065, QRX50_17355, QRX50_17545, QRX50_21700, QRX50_22230, QRX50_24390, QRX50_25020, QRX50_30390, QRX50_32245, QRX50_37025, QRX50_39055, QRX50_39125, QRX50_39225, QRX50_39685, QRX50_40115, fabG, QRX50_42415.
8) 3-Hydroxypimeloyl-[acp] methyl ester => Enoylpimeloyl-[acp] methyl ester. 3-Hydroxypimeloyl-[acp] methyl ester <=> Enoylpimeloyl-[acp] methyl ester + H2O (R10121, EC 4.2.1.59). Catalysed by 3-hydroxyacyl-[acyl-carrier-protein] dehydratase: QRX50_31605.
9) Enoylpimeloyl-[acp] methyl ester => Pimeloyl-[acyl-carrier protein] methyl ester. Reaction R10122. No gene is listed for this step.
10) Pimeloyl-[acyl-carrier protein] methyl ester => Pimeloyl-[acyl-carrier protein]. Reaction R09725. No gene is listed for this step.

Thiamine biosynthesis, prokaryotes, AIR (+ DXP/glycine) => TMP/TPP (module M00895, partly present):
1) Sulfur-carrier protein => Adenylyl-[sulfur-carrier protein]. Reaction R07459. No gene is listed for this step.
2) Adenylyl-[sulfur-carrier protein] => Thiocarboxy-[sulfur-carrier protein]. Reaction R07461. No gene is listed for this step.
3) New starting compound: Glycine => Iminoglycine. Glycine + Oxygen <=> Iminoglycine + Hydrogen peroxide (R07463, EC 1.4.3.19). Catalysed by glycine oxidase: thiO (QRX50_12115).
4) 1-Deoxy-D-xylulose 5-phosphate + Iminoglycine + Thiocarboxy-[sulfur-carrier protein] => 2-[(2R,5Z)-2-Carboxy-4-methylthiazol-5(2H)-ylidene]ethyl phosphate. 1-Deoxy-D-xylulose 5-phosphate + Iminoglycine + Thiocarboxy-[sulfur-carrier protein] <=> 2-[(2R,5Z)-2-Carboxy-4-methylthiazol-5(2H)-ylidene]ethyl phosphate + Sulfur-carrier protein + 2 H2O (R10247, EC 2.8.1.10). Catalysed by thiazole synthase: QRX50_12125.
5) 2-[(2R,5Z)-2-Carboxy-4-methylthiazol-5(2H)-ylidene]ethyl phosphate => 2-(2-Carboxy-4-methylthiazol-5-yl)ethyl phosphate. Reaction R09977. No gene is listed for this step.
6) New starting compound: Aminoimidazole ribotide => 4-Amino-2-methyl-5-(phosphooxymethyl)pyrimidine. Aminoimidazole ribotide + S-Adenosyl-L-methionine <=> 4-Amino-2-methyl-5-(phosphooxymethyl)pyrimidine + 5'-Deoxyadenosine + L-Methionine + Formate + CO (R03472, EC 4.1.99.17). Catalysed by phosphomethylpyrimidine synthase: thiC (QRX50_12165).
7) 4-Amino-2-methyl-5-(phosphooxymethyl)pyrimidine => 4-Amino-5-hydroxymethyl-2-methylpyrimidine diphosphate. ATP + 4-Amino-2-methyl-5-(phosphooxymethyl)pyrimidine <=> ADP + 4-Amino-5-hydroxymethyl-2-methylpyrimidine diphosphate (R04509, EC 2.7.4.7). Catalysed by hydroxymethylpyrimidine/phosphomethylpyrimidine kinase: thiD (QRX50_12135), thiD (QRX50_12160).
8) 4-Amino-5-hydroxymethyl-2-methylpyrimidine diphosphate + 2-(2-Carboxy-4-methylthiazol-5-yl)ethyl phosphate => Thiamin monophosphate. 4-Amino-5-hydroxymethyl-2-methylpyrimidine diphosphate + 2-(2-Carboxy-4-methylthiazol-5-yl)ethyl phosphate <=> Thiamin monophosphate + Diphosphate + CO2 (R10712, EC 2.5.1.3). Catalysed by thiamine-phosphate pyrophosphorylase: thiE (QRX50_12110).
9) Thiamin monophosphate => Thiamin diphosphate. ATP + Thiamin monophosphate <=> ADP + Thiamin diphosphate (R00617, EC 2.7.4.16). Catalysed by thiamine-monophosphate kinase: QRX50_47810.

C1-unit interconversion, prokaryotes (module M00140, partly present):
1) Tetrahydrofolate => 5,10-Methylenetetrahydrofolate. 5,10-Methylenetetrahydrofolate + Glycine + H2O <=> Tetrahydrofolate + L-Serine (R00945, EC 2.1.2.1). Catalysed by glycine hydroxymethyltransferase: glyA (QRX50_11340), glyA (QRX50_33835), glyA (QRX50_47590).
2) 5,10-Methylenetetrahydrofolate <=> 5,10-Methenyltetrahydrofolate. 5,10-Methylenetetrahydrofolate + NADP+ <=> 5,10-Methenyltetrahydrofolate + NADPH (R01220, EC 1.5.1.5). Catalysed by methylenetetrahydrofolate dehydrogenase (NADP+) / methenyltetrahydrofolate cyclohydrolase: QRX50_03490.
3) 5,10-Methenyltetrahydrofolate <=> 10-Formyltetrahydrofolate. 5,10-Methenyltetrahydrofolate + H2O <=> 10-Formyltetrahydrofolate + H+ (R01655, EC 3.5.4.9). Catalysed by methylenetetrahydrofolate dehydrogenase (NADP+) / methenyltetrahydrofolate cyclohydrolase: QRX50_03490.
4) 10-Formyltetrahydrofolate => Tetrahydrofolate. Reaction R00943. No gene is listed for this step.

Further reactions:
Cobalt-sirohydrochlorin => Cobalt-factor III. Cobalt-sirohydrochlorin + S-Adenosyl-L-methionine <=> Cobalt-factor III + S-Adenosyl-L-homocysteine (R05808, EC 2.1.1.151). Catalysed by precorrin-2 C20-methyltransferase / precorrin-3B C17-methyltransferase: QRX50_20350.
Cobalt-precorrin 4 => Cobalt-precorrin 5A. Cobalt-precorrin 4 + S-Adenosyl-L-methionine <=> Cobalt-precorrin 5A + S-Adenosyl-L-homocysteine (R05810, EC 2.1.1.271). Catalysed by precorrin-4/cobalt-precorrin-4 C11-methyltransferase: cobM.
Cobalt-precorrin 6 => Cobalt-dihydro-precorrin 6. Cobalt-precorrin 6 + NADH + H+ <=> Cobalt-dihydro-precorrin 6 + NAD+ (R05812, EC 1.3.1.106). Catalysed by precorrin-6A/cobalt-precorrin-6A reductase: QRX50_20370.
Cobalt-dihydro-precorrin 6 => Cobalt-precorrin 7. Cobalt-dihydro-precorrin 6 + S-Adenosyl-L-methionine <=> Cobalt-precorrin 7 + S-Adenosyl-L-homocysteine + CO2 (R07774, EC 2.1.1.196). Catalysed by precorrin-6B C5,15-methyltransferase / cobalt-precorrin-6B C5,C15-methyltransferase: cbiE.
Cobalt-precorrin 7 => Cobalt-precorrin 8. Cobalt-precorrin 7 + S-Adenosyl-L-methionine <=> Cobalt-precorrin 8 + S-Adenosyl-L-homocysteine (R07775, EC 2.1.1.289). Catalysed by precorrin-6B C5,15-methyltransferase / cobalt-precorrin-6B C5,C15-methyltransferase: cbiE.
Cobalt-precorrin 8 <=> Cobyrinate (R05814, EC 5.4.99.60). Catalysed by precorrin-8X/cobalt-precorrin-8 methylmutase: QRX50_20345.
Cobyrinate => Cob(II)yrinate a,c diamide. Cobyrinate + 2 L-Glutamine + 2 ATP + 2 H2O <=> Cob(II)yrinate a,c diamide + 2 L-Glutamate + 2 ADP + 2 Orthophosphate (R05815, EC 6.3.5.11). Catalysed by cobyrinic acid a,c-diamide synthase: QRX50_20400.
4-Hydroxy-3-polyprenylbenzoate => 2-Polyprenylphenol. 2-Polyprenylphenol + CO2 <=> 4-Hydroxy-3-polyprenylbenzoate (R04985, EC 4.1.1.98). Catalysed by flavin prenyltransferase: QRX50_30815, QRX50_35670, QRX50_41225, QRX50_45350.
2-Polyprenyl-6-hydroxyphenol => 2-Polyprenyl-6-methoxyphenol. 2-Polyprenyl-6-hydroxyphenol + S-Adenosyl-L-methionine <=> 2-Polyprenyl-6-methoxyphenol + S-Adenosyl-L-homocysteine (R08769, EC 2.1.1.222). Catalysed by 2-polyprenyl-6-hydroxyphenyl methylase / 3-demethylubiquinone-9 3-methyltransferase: QRX50_35210.
2-Methoxy-6-all-trans-polyprenyl-1,4-benzoquinol => 5-Methoxy-2-methyl-3-(all-trans-polyprenyl)benzene-1,4-diol. S-Adenosyl-L-methionine + 2-Methoxy-6-all-trans-polyprenyl-1,4-benzoquinol <=> S-Adenosyl-L-homocysteine + 5-Methoxy-2-methyl-3-(all-trans-polyprenyl)benzene-1,4-diol (R09737, EC 2.1.1.201). Catalysed by demethylmenaquinone methyltransferase / 2-methoxy-6-polyprenyl-1,4-benzoquinol methylase: QRX50_04815.
3-Demethylubiquinol => Ubiquinol. S-Adenosyl-L-methionine + 3-Demethylubiquinol <=> S-Adenosyl-L-homocysteine + Ubiquinol (R12657, EC 2.1.1.64). Catalysed by 2-polyprenyl-6-hydroxyphenyl methylase / 3-demethylubiquinone-9 3-methyltransferase: QRX50_35210.
D-Fructose 6-phosphate => D-Mannose 6-phosphate. D-Mannose 6-phosphate <=> D-Fructose 6-phosphate (R00772, EC 5.3.1.8). Catalysed by mannose-6-phosphate isomerase: manA (QRX50_15400), QRX50_48480.
D-Mannose 1-phosphate => GDP-mannose. GTP + D-Mannose 1-phosphate <=> Diphosphate + GDP-mannose (R00885, EC 2.7.7.13). Catalysed by mannose-1-phosphate guanylyltransferase: QRX50_02455.
D-Glucose 1-phosphate => UDP-glucose. UTP + D-Glucose 1-phosphate <=> Diphosphate + UDP-glucose (R00289, EC 2.7.7.9). Catalysed by UTP--glucose-1-phosphate uridylyltransferase: QRX50_13450.
UDP-glucose => UDP-glucuronate. UDP-glucose + H2O + 2 NAD+ <=> UDP-glucuronate + 2 NADH + 2 H+ (R00286, EC 1.1.1.22). Catalysed by UDPglucose 6-dehydrogenase: QRX50_07525.
2-Oxo-3-hydroxy-4-phosphobutanoate <=> O-Phospho-4-hydroxy-L-threonine. O-Phospho-4-hydroxy-L-threonine + 2-Oxoglutarate <=> 2-Oxo-3-hydroxy-4-phosphobutanoate + L-Glutamate (R05085, EC 2.6.1.52). Catalysed by phosphoserine aminotransferase: serC (QRX50_12665).
Pyridoxine phosphate => Pyridoxal phosphate. Pyridoxine phosphate + Oxygen <=> Hydrogen peroxide + Pyridoxal phosphate (R00278, EC 1.4.3.5). Catalysed by pyridoxamine 5'-phosphate oxidase: QRX50_08025, pdxH (QRX50_12745).
Thiamin monophosphate => Thiamine. Thiamin monophosphate + H2O <=> Thiamine + Orthophosphate (R02135, EC 3.1.3.1). Catalysed by alkaline phosphatase: phoA.
(2S)-2-Phospholactate => (2S)-Lactyl-2-diphospho-5'-guanosine. (2S)-2-Phospholactate + GTP <=> (2S)-Lactyl-2-diphospho-5'-guanosine + Diphosphate (R09397, EC 2.7.7.68). Catalysed by 2-phospho-L-lactate/phosphoenolpyruvate guanylyltransferase: cofC (QRX50_47915).
(2S)-Lactyl-2-diphospho-5'-guanosine + 7,8-Didemethyl-8-hydroxy-5-deazariboflavin => Coenzyme F420-0. 7,8-Didemethyl-8-hydroxy-5-deazariboflavin + (2S)-Lactyl-2-diphospho-5'-guanosine <=> Coenzyme F420-0 + GMP (R09398, EC 2.7.8.28). Catalysed by LPPG:FO 2-phospho-L-lactate transferase: cofD (QRX50_02415).
(2R)-O-Phospho-3-sulfolactate => (2R)-3-Sulfolactate. (2R)-O-Phospho-3-sulfolactate + H2O <=> (2R)-3-Sulfolactate + Orthophosphate (R05789, EC 3.1.3.71). Catalysed by 2-phosphosulfolactate phosphatase: QRX50_21680.
GTP => (8S)-3',8-Cyclo-7,8-dihydroguanosine 5'-triphosphate. GTP + S-Adenosyl-L-methionine + Reduced acceptor <=> (8S)-3',8-Cyclo-7,8-dihydroguanosine 5'-triphosphate + 5'-Deoxyadenosine + L-Methionine + Acceptor (R09394, EC 4.1.99.22). Catalysed by GTP 3',8-cyclase: moaA (QRX50_12475).
(8S)-3',8-Cyclo-7,8-dihydroguanosine 5'-triphosphate => Precursor Z. (8S)-3',8-Cyclo-7,8-dihydroguanosine 5'-triphosphate + H2O <=> Precursor Z + Diphosphate (R11372, EC 4.6.1.17). Catalysed by cyclic pyranopterin monophosphate synthase: moaC (QRX50_12455).
Adenylated molybdopterin => Molybdoenzyme molybdenum cofactor. Adenylated molybdopterin + Molybdate <=> Molybdoenzyme molybdenum cofactor + AMP + H2O (R09735, EC 2.10.1.1). Catalysed by molybdopterin molybdotransferase: QRX50_12235, QRX50_13445, QRX50_23410, QRX50_23415, QRX50_33575.
3-Aminopropanal => beta-Alanine. 3-Aminopropanal + NAD+ + H2O <=> beta-Alanine + NADH + H+ (R00904, EC 1.2.1.3). Catalysed by aldehyde dehydrogenase (NAD+): QRX50_00450, QRX50_03170, QRX50_09795, QRX50_25980, QRX50_27955, QRX50_29740, QRX50_38450.
8-Amino-7-(carboxyamino)nonanoate => Dethiobiotin. 8-Amino-7-(carboxyamino)nonanoate + ATP <=> Dethiobiotin + ADP + Orthophosphate (R12934, EC 6.3.3.3). Catalysed by dethiobiotin synthetase: bioD.
L-Glutamate => gamma-L-Glutamyl-L-cysteine. ATP + L-Glutamate + L-Cysteine <=> ADP + Orthophosphate + gamma-L-Glutamyl-L-cysteine (R00894, EC 6.3.2.2). Catalysed by glutamate---cysteine ligase: QRX50_32135.
D-Ribose 5-phosphate + D-Glyceraldehyde 3-phosphate + L-Glutamine => Pyridoxal phosphate. D-Ribose 5-phosphate + D-Glyceraldehyde 3-phosphate + L-Glutamine <=> Pyridoxal phosphate + L-Glutamate + 3 H2O + Orthophosphate (R10089, EC 4.3.3.6). Catalysed by pyridoxal 5'-phosphate synthase pdxS subunit: pdxS (QRX50_30010); pyridoxal 5'-phosphate synthase pdxT subunit: pdxT (QRX50_30015).
Chorismate => 4-Amino-4-deoxychorismate. Chorismate + L-Glutamine <=> 4-Amino-4-deoxychorismate + L-Glutamate (R01716, EC 2.6.1.85). Catalysed by para-aminobenzoate synthetase component II: QRX50_07920; para-aminobenzoate synthetase component I: QRX50_13840.
4-Amino-4-deoxychorismate => 4-Aminobenzoate. 4-Amino-4-deoxychorismate <=> 4-Aminobenzoate + Pyruvate (R05553, EC 4.1.3.38). Catalysed by 4-amino-4-deoxychorismate lyase: QRX50_10040.
Phylloquinone => Phylloquinol. Phylloquinone + NADH + H+ <=> Phylloquinol + NAD+ (R03816, EC 1.6.5.2). Catalysed by NAD(P)H dehydrogenase (quinone): QRX50_02775; NAD(P)H dehydrogenase (quinone): wrbA (QRX50_00335), wrbA (QRX50_25305); NAD(P)H dehydrogenase (quinone): QRX50_17390.
Heme => Heme O. Heme + H2O + trans,trans-Farnesyl diphosphate <=> Heme O + Diphosphate (R07411, EC 2.5.1.141). Catalysed by heme o synthase: QRX50_42940.
Heme O => Heme A. Heme O + H2O + 2 Acceptor <=> Heme A + 2 Reduced acceptor (R07412, EC 1.17.99.9). Catalysed by heme a synthase: QRX50_42860.
GTP => 7,8-Dihydroneopterin 3'-triphosphate. GTP + H2O <=> 7,8-Dihydroneopterin 3'-triphosphate + Formate (R00424, EC 3.5.4.16). Catalysed by GTP cyclohydrolase IA: folE.
4-Methyl-5-(2-phosphooxyethyl)thiazole + 4-Amino-5-hydroxymethyl-2-methylpyrimidine diphosphate => Thiamin monophosphate. 4-Amino-5-hydroxymethyl-2-methylpyrimidine diphosphate + 4-Methyl-5-(2-phosphooxyethyl)thiazole <=> Diphosphate + Thiamin monophosphate (R03223, EC 2.5.1.3). Catalysed by thiamine-phosphate pyrophosphorylase: thiE.
Menaquinone => Menaquinol. Menaquinone + H+ + NADH <=> Menaquinol + NAD+ (R02964, EC 1.6.5.2). Catalysed by NAD(P)H dehydrogenase (quinone): QRX50_02775; NAD(P)H dehydrogenase (quinone): wrbA; NAD(P)H dehydrogenase (quinone): QRX50_17390.
NAD+ => NADP+. ATP + NAD+ <=> ADP + NADP+ (R00104, EC 2.7.1.23). Catalysed by NAD+ kinase: QRX50_27600, QRX50_40165.
6-Hydroxymethyl-7,8-dihydropterin diphosphate => N-[(7,8-Dihydropterin-6-yl)methyl]-4-(beta-D-ribofuranosyl)aniline 5'-phosphate. 6-Hydroxymethyl-7,8-dihydropterin diphosphate + 4-(beta-D-Ribofuranosyl)aniline 5'-phosphate <=> N-[(7,8-Dihydropterin-6-yl)methyl]-4-(beta-D-ribofuranosyl)aniline 5'-phosphate + Diphosphate (R10339, EC 2.5.1.105). Catalysed by 7,8-dihydropterin-6-yl-methyl-4-(beta-D-ribofuranosyl)aminobenzene 5'-phosphate synthase: QRX50_23920.
Dihydrofolate <=> Folate. Dihydrofolate + NAD+ <=> Folate + NADH + H+ (R02235, EC 1.5.1.3). Catalysed by dihydrofolate reductase: QRX50_10410.
Folate => Tetrahydrofolate. Tetrahydrofolate + 2 NAD+ <=> Folate + 2 NADH + 2 H+ (R00937, EC 1.5.1.3). Catalysed by dihydrofolate reductase: QRX50_10410.
Tetrahydrofolate <=> THF-L-glutamate. ATP + Tetrahydrofolate + L-Glutamate <=> ADP + Orthophosphate + THF-L-glutamate (R00942, EC 6.3.2.17). Catalysed by dihydrofolate synthase / folylpolyglutamate synthase: QRX50_22305.
Folate => Tetrahydrofolate. Tetrahydrofolate + 2 NADP+ <=> Folate + 2 NADPH + 2 H+ (R00940, EC 1.5.1.3). Catalysed by dihydrofolate reductase: QRX50_10410.
Dihydrofolate <=> Folate. Dihydrofolate + NADP+ <=> Folate + NADPH + H+ (R02236, EC 1.5.1.3). Catalysed by dihydrofolate reductase: QRX50_10410.
Thiamine => 5-(2-Hydroxyethyl)-4-methylthiazole + 4-Amino-5-hydroxymethyl-2-methylpyrimidine. Thiamine + H2O <=> 4-Amino-5-hydroxymethyl-2-methylpyrimidine + 5-(2-Hydroxyethyl)-4-methylthiazole + H+ (R02133, EC 3.5.99.2). Catalysed by thiaminase (transcriptional activator TenA): tenA (QRX50_07120).
4-Amino-5-hydroxymethyl-2-methylpyrimidine => 4-Amino-2-methyl-5-(phosphooxymethyl)pyrimidine. ATP + 4-Amino-5-hydroxymethyl-2-methylpyrimidine <=> ADP + 4-Amino-2-methyl-5-(phosphooxymethyl)pyrimidine (R03471, EC 2.7.1.49). Catalysed by hydroxymethylpyrimidine/phosphomethylpyrimidine kinase: thiD.
Enzyme N6-(dihydrolipoyl)lysine <=> Enzyme N6-(lipoyl)lysine. Enzyme N6-(dihydrolipoyl)lysine + NAD+ <=> Enzyme N6-(lipoyl)lysine + NADH + H+ (R07618, EC 1.8.1.4). Catalysed by dihydrolipoyl dehydrogenase: lpdA (QRX50_21235), lpdA (QRX50_46105).
L-Methionine => S-Adenosyl-L-methionine. Orthophosphate + Diphosphate + S-Adenosyl-L-methionine <=> ATP + L-Methionine + H2O (R00177, EC 2.5.1.6). Catalysed by S-adenosylmethionine synthetase: metK (QRX50_43175).
Nicotinamide => Nicotinate. Nicotinamide + H2O <=> Nicotinate + Ammonia (R01268, EC 3.5.1.19). Catalysed by nicotinamidase/pyrazinamidase: QRX50_16900.
Nicotinate => Nicotinate D-ribonucleotide. Nicotinate D-ribonucleotide + Diphosphate + ADP + Orthophosphate <=> Nicotinate + 5-Phospho-alpha-D-ribose 1-diphosphate + ATP + H2O + H+ (R01724, EC 6.3.4.21). Catalysed by nicotinate phosphoribosyltransferase: QRX50_16905.
Cob(I)alamin => Cobamide coenzyme. ATP + Cob(I)alamin <=> Triphosphate + Cobamide coenzyme (R01492, EC 2.5.1.17). Catalysed by cob(I)alamin adenosyltransferase: QRX50_16670, QRX50_33990; cob(I)alamin adenosyltransferase: cobO.
3-(4-Hydroxyphenyl)pyruvate => Homogentisate. 3-(4-Hydroxyphenyl)pyruvate + Oxygen <=> Homogentisate + CO2 (R02521, EC 1.13.11.27). Catalysed by 4-hydroxyphenylpyruvate dioxygenase: hppD (QRX50_14960).
L-Cysteine => [Enzyme]-S-sulfanylcysteine. [Enzyme]-cysteine + L-Cysteine <=> [Enzyme]-S-sulfanylcysteine + L-Alanine (R07460, EC 2.8.1.7). Catalysed by cysteine desulfurase: QRX50_40760, QRX50_48145.
Reduced FMN => Dimethylbenzimidazole. Reduced FMN + Oxygen <=> Dimethylbenzimidazole + D-Erythrose 4-phosphate + H2O (R09083, EC 1.13.11.79). Catalysed by 5,6-dimethylbenzimidazole synthase: bluB (QRX50_20365), QRX50_26430.
Octanoic acid => [Lipoyl-carrier protein E2]-N6-octanoyl-L-lysine. ATP + Octanoic acid + Lipoyl-carrier protein E2 <=> [Lipoyl-carrier protein E2]-N6-octanoyl-L-lysine + AMP + Diphosphate (R12429, EC 6.3.1.20). Catalysed by lipoate---protein ligase: QRX50_46435.
7,8-Dihydrobiopterin => Tetrahydrobiopterin. Tetrahydrobiopterin + NADP+ <=> 7,8-Dihydrobiopterin + NADPH + H+ (R11765, EC 1.5.1.3). Catalysed by dihydrofolate reductase: QRX50_10410.
THF-polyglutamate <=> THF-polyglutamate. ATP + THF-polyglutamate(n) + L-Glutamate <=> ADP + Orthophosphate + THF-polyglutamate(n+1) (R04241, EC 6.3.2.17). Catalysed by dihydrofolate synthase / folylpolyglutamate synthase: QRX50_22305.

Modules complete in this genome:
Tetrahydrofolate biosynthesis, GTP => THF (M00126)
Adenine ribonucleotide biosynthesis, IMP => ADP,ATP (M00049)
Pyrimidine ribonucleotide biosynthesis, UMP => UDP/UTP,CDP/CTP (M00052)
NAD biosynthesis, aspartate => quinolinate => NAD (M00115)
Pantothenate biosynthesis, valine/L-aspartate => pantothenate (M00119)
Coenzyme A biosynthesis, pantothenate => CoA (M00120)
Cobalamin biosynthesis, cobyrinate a,c-diamide => cobalamin (M00122)
Biotin biosynthesis, pimeloyl-ACP/CoA => biotin (M00123)
Siroheme biosynthesis, glutamyl-tRNA => siroheme (M00846)
Lipoic acid biosynthesis, plants and bacteria, octanoyl-ACP => dihydrolipoyl-E2/H (M00881)
Heme biosynthesis, bacteria, glutamyl-tRNA => coproporphyrin III => heme (M00926)
Pyridoxal phosphate biosynthesis, R5P + glyceraldehyde-3P + glutamine => pyridoxal-P (M00916)
